Cardiolipin Biosynthesis CL(15:0/15:0/a-17:0/20:0) (SMP0204517)

Organism: Homo sapiens
Category: Metabolite Pathway / Metabolic

Summary
Cardiolipin (CL) is an important component of the inner mitochondrial membrane where it constitutes about 20% of the total lipid composition. It is essential for the optimal function of numerous enzymes that are involved in mitochondrial energy metabolism (Wikipedia). Cardiolipin biosynthesis occurs mainly in the mitochondria, but there also exists an alternative synthesis route for CDP-diacylglycerol that takes place in the endoplasmic reticulum. This second route may supplement this pathway. All membrane-localized enzymes are coloured dark green in the image. First, dihydroxyacetone phosphate (or glycerone phosphate) from glycolysis is used by the cytosolic enzyme glycerol-3-phosphate dehydrogenase [NAD(+)] to synthesize sn-glycerol 3-phosphate. Second, the mitochondrial outer membrane enzyme glycerol-3-phosphate acyltransferase esterifies an acyl-group to the sn-1 position of sn-glycerol 3-phosphate to form 1-acyl-sn-glycerol 3-phosphate (lysophosphatidic acid or LPA). Third, the enzyme 1-acyl-sn-glycerol-3-phosphate acyltransferase converts LPA into phosphatidic acid (PA or 1,2-diacyl-sn-glycerol 3-phosphate) by esterifying an acyl-group to the sn-2 position of the glycerol backbone. PA is then transferred to the inner mitochondrial membrane to continue cardiolipin synthesis. Fourth, magnesium-dependent phosphatidate cytidylyltransferase catalyzes the conversion of PA into CDP-diacylglycerol. Fifth, CDP-diacylglycerol--glycerol-3-phosphate 3-phosphatidyltransferase synthesizes phosphatidylglycerophosphate (PGP). Sixth, phosphatidylglycerophosphatase and protein-tyrosine phosphatase dephosphorylates PGP to form phosphatidylglycerol (PG). Last, cardiolipin synthase catalyzes the synthesis of cardiolipin by transferring a phosphatidyl group from a second CDP-diacylglycerol to PG. It requires a divalent metal cation cofactor.

References
PMID 16678169, PMID 21173190, PMID 22409430, PMID 18238778, PMID 16460752, PMID 24549054, PMID 7772607, PMID 14702039, PMID 17974005